# Two-component system - Enterobacter hormaechei subsp. hoffmannii ECR091
KEGG pathway eclc02020
Organism: Enterobacter hormaechei subsp. hoffmannii ECR091 (Prokaryotes > Bacteria > Enterobacteria > Enterobacter)
Genes are placed on KEGG's reference pathway by orthology. The organism may not use every step.
Class: Environmental Information Processing > Signal transduction

[Interactions and regulation (reference wiring, genes placed by orthology)]
  Orthophosphate is linked to phoR (relation type not given).
  phoR activates ECR091_04760 [phoB] by phosphorylation.
  Magnesium cation is linked to ECR091_08395 [phoQ] (relation type not given).
  ECR091_08395 [phoQ] activates ECR091_08400 [phoP] by phosphorylation.
  Polymyxin B is linked to ECR091_08395 [phoQ] (relation type not given).
  Potassium cation is linked to envZ (relation type not given).
  envZ activates ompR by phosphorylation.
  ompR induces expression of ECR091_14770 [ompC] and ECR091_07560 [ompF].
  ECR091_09540 [rstB] activates ECR091_09550 [rstA] by phosphorylation.
  cpxA activates ECR091_21565 [cpxR] by phosphorylation.
  ECR091_21565 [cpxR] induces expression of ECR091_04000 [degP] and ECR091_18910 [mzrA].
  ECR091_18910 [mzrA] activates envZ.
  Fe3+ is linked to ECR091_19345 [basS] (relation type not given).
  ECR091_19345 [basS] activates ECR091_19340 [basR] by phosphorylation.
  Copper is linked to ECR091_23020 [cusS]/ECR091_23100 [cusS] (relation type not given).
  ECR091_23020 [cusS]/ECR091_23100 [cusS] activates ECR091_23025 [cusR]/ECR091_23095 [cusR] by phosphorylation.
  ECR091_23025 [cusR]/ECR091_23095 [cusR] induces expression of ECR091_05995 [cusC]/ECR091_23090 [cusC], ECR091_05990 [cusF]/ECR091_23085 [cusF], ECR091_06000 [cusB]/ECR091_23080 [cusB] and ECR091_06005 [cusA]/ECR091_23075 [cusA].
  ECR091_14190 [baeS] activates ECR091_14195 [baeR] by phosphorylation.
  ECR091_14195 [baeR] induces expression of ECR091_14185 [mdtD] and ECR091_15530 [acrD].
  ECR091_14195 [baeR] represses expression of ECR091_14170 [mdtA], ECR091_14175 [mdtB] and ECR091_14180 [mdtC].
  L-Noradrenaline/L-Adrenaline activates ECR091_18485 [qseC].
  ECR091_18485 [qseC] activates ECR091_18480 [qseB] by phosphorylation.
  ECR091_18480 [qseB] induces expression of ECR091_13495 [fliC]/ECR091_16050 [fliC], fliA, ECR091_13120 [motA], ECR091_13130 [flhD] and ECR091_13125 [flhC].
  Potassium cation activates ECR091_06295 [kdpD].
  ECR091_06295 [kdpD] activates ECR091_06290 [kdpE] by phosphorylation.
  L-Noradrenaline/L-Adrenaline is linked to ECR091_18485 [qseC] (relation type not given).

[Genes]
  phoR (ECR091_04765): phosphate regulon sensor protein [K07636; EC 2.7.13.3]
  ECR091_04760: transcriptional regulator PhoB [K07657]
  ECR091_00140: phosphate ABC transporter substrate-binding protein [K02040]
  ECR091_08395: sensor protein PhoQ [K07637; EC 2.7.13.3]
  ECR091_08400: transcriptional regulator [K07660]
  envZ (ECR091_20375): osmolarity sensor protein [K07638; EC 2.7.13.3]
  ompR (ECR091_20380): osmolarity response regulator [K07659]
  ECR091_14770: membrane protein [K09475]
  ECR091_07560: porin [K09476]
  cpxA (ECR091_21570): two-component sensor protein [K07640; EC 2.7.13.3]
  ECR091_21565: transcriptional regulator [K07662]
  ECR091_18910: EnvZ/OmpR regulon moderator [K25864]
  ECR091_09540: sensor protein RstB [K07639; EC 2.7.13.3]
  ECR091_09550: transcriptional regulator [K07661]
  ECR091_04000: serine endoprotease [K04771; EC 3.4.21.107]
  ECR091_14190: histidine kinase [K07642; EC 2.7.13.3]
  ECR091_14195: transcriptional regulator [K07664]
  ECR091_14170: multidrug transporter [K07799]
  ECR091_14175: multidrug transporter [K07788]
  ECR091_14180: multidrug transporter [K07789]
  ECR091_14185: transporter [K18326]
  ECR091_15530: multidrug transporter [K18324]
  ECR091_19345: sensor protein BasS/PmrB [K07643; EC 2.7.13.3]
  ECR091_19340: XRE family transcriptional regulator [K07771]
  ECR091_23020: histidine kinase [K07644; EC 2.7.13.3]
  ECR091_23100: histidine kinase [K07644; EC 2.7.13.3]
  ECR091_23025: transcriptional regulatory protein PcoR [K07665]
  ECR091_23095: transcriptional regulator [K07665]
  ECR091_05995: heavy metal RND transporter [K07796]
  ECR091_23090: membrane protein [K07796]
  ECR091_05990: copper-binding protein [K07810]
  ECR091_23085: copper ABC transporter substrate-binding protein [K07810]
  ECR091_06000: cobalt transporter [K07798]
  ECR091_23080: copper resistance protein [K07798]
  ECR091_06005: cation transporter [K07787]
  ECR091_23075: cation transporter [K07787]
  ECR091_18485: sensor protein QseC [K07645; EC 2.7.13.3]
  ECR091_18480: transcriptional regulator [K07666]
  ECR091_13130: transcriptional regulator [K02403]
  ECR091_13125: transcriptional regulator [K02402]
  ECR091_13495: flagellin [K02406]
  ECR091_16050: flagellin [K02406]
  fliA (ECR091_13490): flagellar biosynthesis sigma factor [K02405]
  ECR091_13120: flagellar motor protein MotA [K02556]
  ECR091_06295: sensor protein KdpD [K07646; EC 2.7.13.3]
  ECR091_06290: transcriptional regulator [K07667]
  ECR091_06310: potassium-transporting ATPase subunit
  ECR091_06305: potassium-transporting ATPase subunit
  ECR091_06300: potassium-transporting ATPase subunit
